B_hansenii (behzadk/ParaGEM): Citric Acid Cycle
Organism: an organism or community that the file does not name
8 reactions and 11 genes.
The model file names no subsystems; reactions are grouped by the subsystem or pathway that their identifiers have in BiGG, VMH, KEGG or MetaCyc, so a group may be only a fragment of its pathway.

reaction | equation | compartment | EC | gene rule | PMID
FUM: Fumarase | Fumarate + H2O <-> L-Malate | cytosol | 4.2.1.2 | EEX22097_1 and EEX22098_1 | -
MDH: Malate dehydrogenase | L-Malate + NAD+ <-> H+ + NADH + Oxaloacetate | cytosol | 1.1.1.37 | EEX22358_1 or EEX22610_1 or EEX23201_1 | -
CS: Citrate synthase | Acetyl-CoA + H2O + Oxaloacetate -> Citrate + CoA + H+ | cytosol | 2.3.3.3 | EEX22014_1 | -
ACONT: Aconitase | Citrate <-> Isocitrate | cytosol | 4.2.1.3 | EEX22346_1 | -
ACONTb: Aconitase (half-reaction B, Isocitrate hydro-lyase) | Cis-Aconitate + H2O <-> Isocitrate | cytosol | 4.2.1.3 | EEX22346_1 | -
ICDHyr: Isocitrate dehydrogenase (NADP) | Isocitrate + NADP+ <-> 2-Oxoglutarate + CO2 + NADPH | cytosol | 1.1.1.42 | EEX22462_1 | -
ACONTa: Aconitase (half-reaction A, Citrate hydro-lyase) | Citrate <-> Cis-Aconitate + H2O | cytosol | 4.2.1.3 | EEX22346_1 | -
CITL: Citrate lyase | Citrate -> Acetate + Oxaloacetate | cytosol | 4.1.3.6 | EEX22089_1 and EEX22090_1 and EEX22091_1 | -

Genes: EEX22346_1, EEX22089_1, EEX22090_1, EEX22091_1, EEX22014_1, EEX22097_1, EEX22098_1, EEX22462_1, EEX22358_1, EEX22610_1, EEX23201_1